Path2Models BMID000000140465: genome-scale metabolic model of Aggregatibacter aphrophilus (strain NJ8700)
Generated automatically from KEGG and MetaCyc with the SuBliMinaL Toolbox for the Path2Models project (PMID 24180668). The file also holds 1544 placeholder transport steps without genes, one for each metabolite, which are not listed.

The model has 1570 reactions, 3027 metabolites and 1153 genes. Metabolites by compartment: intracellular 1497, extracellular 1497, biomass 33.
The model assigns no subsystems; reactions are grouped by the KEGG pathway of their KEGG reaction, so a group may be only a fragment of its pathway. Arrows are two-way because the pipeline did not curate directions.

Subsystems (reactions, genes):
- Reactions with no subsystem: 647, 383
- Purine metabolism: 94, 105
- Pyrimidine metabolism: 77, 67
- Fatty acid biosynthesis: 43, 18
- Glycolysis / Gluconeogenesis: 39, 55
- Pyruvate metabolism: 37, 56
- Amino sugar and nucleotide sugar metabolism: 35, 54
- Cysteine and methionine metabolism: 34, 35
- Methane metabolism: 29, 55
- Phenylalanine, tyrosine and tryptophan biosynthesis: 29, 40
- Folate biosynthesis: 27, 23
- Glycine, serine and threonine metabolism: 26, 41
- Ubiquinone and other terpenoid-quinone biosynthesis: 26, 31
- Glycerophospholipid metabolism: 26, 39
- One carbon pool by folate: 25, 24
- Pentose phosphate pathway: 24, 40
- Carbon fixation pathways in prokaryotes: 24, 57
- Alanine, aspartate and glutamate metabolism: 24, 31
- Valine, leucine and isoleucine biosynthesis: 24, 19
- Citrate cycle (TCA cycle): 23, 30
- Starch and sucrose metabolism: 23, 27
- Glyoxylate and dicarboxylate metabolism: 23, 32
- Nitrogen metabolism: 23, 15
- Aminoacyl-tRNA biosynthesis: 23, 53
- Arginine and proline metabolism: 22, 27
- Lipopolysaccharide biosynthesis: 21, 31
- Carbon fixation in photosynthetic organisms: 19, 34
- Vitamin B6 metabolism: 18, 9
- Biotin metabolism: 18, 21
- Fructose and mannose metabolism: 16, 27
- Galactose metabolism: 16, 13
- Pantothenate and CoA biosynthesis: 16, 21
- Porphyrin and chlorophyll metabolism: 15, 25
- Terpenoid backbone biosynthesis: 15, 21
- Inositol phosphate metabolism: 14, 16
- Propanoate metabolism: 14, 15
- Glutathione metabolism: 14, 18
- Peptidoglycan biosynthesis: 13, 18
- Lysine biosynthesis: 12, 20
- Riboflavin metabolism: 12, 14
- Nicotinate and nicotinamide metabolism: 12, 17
- Valine, leucine and isoleucine degradation: 11, 9
- Sulfur metabolism: 11, 9
- Histidine metabolism: 10, 19
- Thiamine metabolism: 10, 11
- Selenocompound metabolism: 9, 11
- Biosynthesis of unsaturated fatty acids: 8, 13
- Glycerolipid metabolism: 7, 15
- Butanoate metabolism: 7, 14
- Pentose and glucuronate interconversions: 6, 12
- Ascorbate and aldarate metabolism: 6, 13
- D-Glutamine and D-glutamate metabolism: 6, 11
- Tyrosine metabolism: 6, 8
- Phenylalanine metabolism: 6, 7
- Steroid degradation: 6, 0
- Cyanoamino acid metabolism: 5, 7
- C5-Branched dibasic acid metabolism: 5, 9
- Taurine and hypotaurine metabolism: 5, 8
- Streptomycin biosynthesis: 4, 7
- Nitrotoluene degradation: 4, 3
- Lipoic acid metabolism: 4, 2
- Fatty acid degradation: 3, 6
- Glucosinolate biosynthesis: 3, 3
- beta-Alanine metabolism: 3, 3
- Xylene degradation: 3, 3
- Lysine degradation: 2, 2
- Novobiocin biosynthesis: 2, 6
- Isoquinoline alkaloid biosynthesis: 2, 4
- Tropane, piperidine and pyridine alkaloid biosynthesis: 2, 5
- D-Alanine metabolism: 2, 4
- Chloroalkane and chloroalkene degradation: 2, 1
- Naphthalene degradation: 2, 1
- Aminobenzoate degradation: 2, 2
- Sphingolipid metabolism: 2, 1
- Biosynthesis of siderophore group nonribosomal peptides: 1, 2
- Benzoxazinoid biosynthesis: 1, 3
- Polyketide sugar unit biosynthesis: 1, 2
- Biosynthesis of vancomycin group antibiotics: 1, 2
- Benzoate degradation: 1, 2
- Dioxin degradation: 1, 2
- Tetracycline biosynthesis: 1, 4
- Aflatoxin biosynthesis: 1, 4
- Fatty acid elongation: 1, 6
- Arachidonic acid metabolism: 1, 2
- Zeatin biosynthesis: 1, 1
- Biosynthesis of ansamycins: 1, 3
- Phosphonate and phosphinate metabolism: 1, 1
- Toluene degradation: 1, 1
- alpha-Linolenic acid metabolism: 1, 1
- Butirosin and neomycin biosynthesis: 1, 1
- Tryptophan metabolism: 1, 1

Biomass reaction BIOMASS_REACTION: glycine + L-tyrosine zwitterion + L-aspartate(1-) + L-lysinium(1+) + L-threonine zwitterion + L-isoleucine zwitterion + L-leucine zwitterion + L-valine zwitterion + L-argininium(1+) + L-asparagine zwitterion + glutamate(1-) + L-glutamine zwitterion + L-proline + L-histidine zwitterion + L-alanine zwitterion + L-serine + L-cysteine zwitterion + L-methionine zwitterion + L-phenylalanine + L-tryptophan zwitterion + AMP + GMP(3-) + CMP + UMP(2-) + dAMP + dGMP(2-) + dCMP(2-) + dTMP + glycogen + ATP => ADP + phosphate + biomass